Amino Acid Metabolism in an organism or community that the file does not name
Subsystem of iSB619_model (bjyurkovich/escher-interactive), a genome-scale metabolic model of an organism or community that the file does not name. It holds 24 reactions and 2 genes.

1. Acetylglutamate kinase, EC 2.7.2.8
   N-Acetyl-L-glutamate + ATP → N-Acetyl-L-glutamyl 5-phosphate + ADP  (cytosol)
   Genes: None [SA_RS01055]

2. Aspartate-semialdehyde dehydrogenase, EC 1.2.1.11
   L-Aspartate 4-semialdehyde + NADP+ + Phosphate ⇌ NADPH + H+ + 4-Phospho-L-aspartate  (cytosol)
   Genes: None [SA_RS06965]

3. Asparagine synthase (glutamine-hydrolysing), EC 6.3.5.4
   H2O + ATP + L-Aspartate + L-Glutamine → L-Asparagine + H+ + Diphosphate + AMP + L-Glutamate  (cytosol)
   Genes: None [SA_RS05225]

4. Acetylornithine transaminase, EC 2.6.1.11
   2-Oxoglutarate + N2-Acetyl-L-ornithine ⇌ L-Glutamate + N-Acetyl-L-glutamate 5-semialdehyde  (cytosol)
   Genes: None [SA_RS01070]

5. 2-keto-4-methylthiobutyrate transamination, EC 2.6.1.5, 2.6.1.57
   L-Glutamate + 2-keto-4-methylthiobutyrate → 2-Oxoglutarate + L-Methionine  (cytosol)

6. Cysteine synthase, EC 2.5.1.47, 2.5.1.65
   O-Acetyl-L-serine + Hydrogen sulfide → L-Cysteine + Acetate + H+  (cytosol)
   Genes: None [SA_RS02710] or None [SA_RS02385]

7. Homocysteine S-methyltransferase, EC 2.1.1, 2.1.1.10
   L-Homocysteine + S-Adenosyl-L-methionine → S-Adenosyl-L-homocysteine + H+ + L-Methionine  (cytosol)
   Genes: None [SA_RS01975]

8. Methylthioadenosine nucleosidase, EC 3.2.2.16, 3.2.2.9
   5-Methylthioadenosine + H2O → Adenine + 5-Methylthio-D-ribose  (cytosol)
   Genes: None [SA_RS08050]

9. 5-methylthioribose kinase, EC 2.7.1.100
   5-Methylthio-D-ribose + ATP → 5-Methylthio-5-deoxy-D-ribose 1-phosphate + H+ + ADP  (cytosol)

10. 5-methylthioribose-1-phosphate isomerase, EC 5.3.1.23
   5-Methylthio-5-deoxy-D-ribose 1-phosphate ⇌ 5-Methylthio-5-deoxy-D-ribulose 1-phosphate  (cytosol)

11. 5-Methylthio-5-deoxy-D-ribulose 1-phosphate dehydratase, EC 4.2.1.109
   5-Methylthio-5-deoxy-D-ribulose 1-phosphate → 2,3-diketo-5-methylthio-1-phosphopentane + H2O  (cytosol)

12. 2,3-diketo-5-methylthio-1-phosphopentane degradation reaction
   2,3-diketo-5-methylthio-1-phosphopentane + H2O + O2 → 2-keto-4-methylthiobutyrate + 2 H+ + Formate + Phosphate  (cytosol)

13. 2 3 diketo 5 methylthio 1 phosphopentane degradation reaction
   2,3-diketo-5-methylthio-1-phosphopentane + 3 H2O → 2-keto-4-methylthiobutyrate + 6 H+ + Formate + Phosphate  (cytosol)

14. 1-pyrroline-5-carboxylate dehydrogenase, EC 1.2.1.88, 1.5.1.12
   2 H2O + NAD+ + 1-Pyrroline-5-carboxylate → L-Glutamate + H+ + NADH  (cytosol)
   Genes: None [SA_RS13420]

15. Pyrroline-5-carboxylate reductase, EC 1.5.1.2
   1-Pyrroline-5-carboxylate + NADPH + 2 H+ → L-Proline + NADP+  (cytosol)
   Genes: None [SA_RS07560]

16. Succinyl-diaminopimelate desuccinylase, EC 3.5.1.18
   N-Succinyl-LL-2,6-diaminoheptanedioate + H2O → LL-2,6-Diaminoheptanedioate + Succinate  (cytosol)
   Genes: None [SA_RS08865] or None [SA_RS10420]

17. Sulfite reductase  NADPH2, EC 1.8.1.2
   3 H2O + 3 NADP+ + Hydrogen sulfide ⇌ 3 NADPH + Sulfite + 5 H+  (cytosol)
   Genes: None [SA_RS13820]

18. Sulfate transport via ABC system, EC 3.6.3.25
   H2O [cytosol] + ATP [cytosol] + Sulfate [extracellular space] → Sulfate [cytosol] + H+ [cytosol] + ADP [cytosol] + Phosphate [cytosol]

19. Sulfate adenyltransferase, EC 2.7.7.4
   H2O + ATP + Sulfate + GTP → GDP + Adenosine 5'-phosphosulfate + Diphosphate + Phosphate  (cytosol)
   Genes: tuf [SA_RS02960]

20. Adenylyl-sulfate kinase, EC 2.7.1.25
   ATP + Adenosine 5'-phosphosulfate → H+ + 3'-Phosphoadenylyl sulfate + ADP  (cytosol)
   Genes: None [SA_RS14065]

21. Phosphoadenylyl-sulfate reductase (thioredoxin), EC 1.8.4.8
   Reduced thioredoxin + 3'-Phosphoadenylyl sulfate → Sulfite + Adenosine 3',5'-bisphosphate + Oxidized thioredoxin + 2 H+  (cytosol)

22. 3',5'-bisphosphate nucleotidase, EC 3.1.3.7, 3.1.3.97
   H2O + Adenosine 3',5'-bisphosphate → Phosphate + AMP  (cytosol)

23. L-threonine deaminase, EC 4.3.1.19
   L-Threonine → 2-Oxobutanoate + Ammonium  (cytosol)
   Genes: None [SA_RS07205] or None [SA_RS10710]

24. UDP-N-acetylmuramoyl-L-alanine synthetase, EC 6.3.2.8
   ATP + UDP-N-acetylmuramate + L-Alanine → H+ + ADP + Phosphate + UDP-N-acetylmuramoyl-L-alanine  (cytosol)
   Genes: None [SA_RS08810]

Genes: None, tuf